One subsystem of PR_LR_Cellulose (itsamit/BovineGut), a genome-scale metabolic model of an organism or community that the file does not name: 3 reactions and 4 genes.
The model file names no subsystems; reactions are grouped by the subsystem or pathway that their identifiers have in BiGG, VMH, KEGG or MetaCyc, so a group may be only a fragment of its pathway.

1. trans-3-Chloro-2-propene-1-ol:NAD+ oxidoreductase, EC 1.1.1.1
   trans-3-Chloro-2-propene-1-ol + NAD <-> 3-Chloroallyl aldehyde + NADH + H+  (c0lr)
   Genes: fig|6666666.1104740.peg.1872 or fig|6666666.1104740.peg.721 or fig|6666666.1104740.peg.1532

2. cis-3-Chloro-2-propene-1-ol:NAD+ oxidoreductase, EC 1.1.1.1
   cis-3-Chloro-2-propene-1-ol + NAD <-> cis-3-Chloroallyl aldehyde + NADH + H+  (c0lr)
   Genes: fig|6666666.1104740.peg.1532 or fig|6666666.1104740.peg.1872 or fig|6666666.1104740.peg.721

3. dichloromethane chloride lyase adding H2O chloride hydrolysing formaldehyde forming, EC 4.5.1.3
   Dichloromethane + H2O <-> 2 Cl- + Formaldehyde + 2 H+  (c0lr)
   Genes: fig|6666666.1104740.peg.1894

Genes: fig|6666666.1104740.peg.1872, fig|6666666.1104740.peg.721, fig|6666666.1104740.peg.1532, fig|6666666.1104740.peg.1894

Subsystem: Chloroalkane and chloroalkene degradation